Model Exported from COBRA Toolbox (emilpaulitz/PCM): cytokinin biosynthesis
Organism: an organism or community that the file does not name
8 reactions and 1 gene.

1. 2-isopentenyl-diphosphate:AMP delta2-isopentenyltransferase, EC 2.5.1.27
   Adenosine 5-monophosphate + 2 H+, proton + Dimethylallyl_diphosphate → Diphosphate, Pyrophosphate + N6-Prenyladenosine 5'-phosphate  (chloroplast)

2. isopentenyladenosine-5'-monophosphate,NADPH---hemoprotein reductase:oxygen oxidoreductase (trans-zeatin-riboside-monophosphate-forming), EC 1.14.13.-
   O2, oxygen + H+, proton + [Reduced NADPH---hemoprotein reductase] + N6-Prenyladenosine 5'-phosphate → H2O, water + [Oxidized NADPH---hemoprotein reductase] + trans-Zeatin riboside monophosphate  (chloroplast)

3. isopentenyladenosine-5'-monophosphate,NADPH---hemoprotein reductase:oxygen oxidoreductase (trans-zeatin-riboside-monophosphate-forming) (reversible), EC 1.14.13.-
   H2O, water + [Oxidized NADPH---hemoprotein reductase] + trans-Zeatin riboside monophosphate → O2, oxygen + H+, proton + [Reduced NADPH---hemoprotein reductase] + N6-Prenyladenosine 5'-phosphate  (chloroplast)

4. dimethylallyl-diphosphate:ATP dimethylallyltransferase, EC 2.5.1.112
   Adenosine 5-triphosphate + 4 H+, proton + Dimethylallyl_diphosphate → Diphosphate, Pyrophosphate + N6-Prenyladenosine 5'-triphosphate  (chloroplast)
   Genes: ATCol_0_1G32660

5. dimethylallyl-diphosphate:ADP dimethylallyltransferase, EC 2.5.1.112
   Adenosine 5-diphosphate + 3 H+, proton + Dimethylallyl_diphosphate → Diphosphate, Pyrophosphate + N6-Prenyladenosine 5'-diphosphate  (chloroplast)
   Genes: ATCol_0_1G32660

6. trans-Zeatin riboside monophosphate dephosphorylation (reversible)
   Orthophosphate + 2 H+, proton + trans-Zeatin riboside → H2O, water + trans-Zeatin riboside monophosphate  (chloroplast)

7. trans-Zeatin riboside monophosphate dephosphorylation
   H2O, water + trans-Zeatin riboside monophosphate → Orthophosphate + 2 H+, proton + trans-Zeatin riboside  (chloroplast)

8. trans-zeatin riboside transporter, precursor for zeatin/cytokininin production
   trans-Zeatin riboside [chloroplast] → trans-Zeatin riboside [cytosol]